Aminosugar metabolism in Salmonella enterica subsp enterica serovar Agona str 66 F 99
Subsystem of AGORA2 Salmonella enterica subsp enterica serovar Agona str 66 F 99, a genome-scale metabolic model of Salmonella enterica subsp enterica serovar Agona str 66 F 99, version 2.01. It holds 20 reactions and 29 genes.

1. N-Acetylneuraminate lyase (ACNML), EC 4.1.3.3
   N-acetylneuraminate → N-acetyl-D-mannosamine + Pyruvate  (cytosol)
   Genes: (WP_001029668.1 or SA66_RS03505) or (SA66_RS03505 or WP_001029668.1)

2. N-Acetyl-D-Mannosamine Kinase (AMANK), EC 2.7.1.60
   N-acetyl-D-mannosamine + ATP → N-acetyl-D-mannosamine 6-phosphate(2-) + ADP + H+  (cytosol)
   Genes: SA66_RS03520 or WP_000208983.1

3. N-acetylmannosamine 6-phosphate epimerase (AMANAPEr), EC 5.1.3.9
   N-acetyl-D-mannosamine 6-phosphate(2-) ⇌ N-acetyl-D-glucosamine 6-phosphate(2-)  (cytosol)
   Genes: WP_000054439.1 or SA66_RS03515

4. Phosphoacetylglucosamine Mutase (ACGAMPM), EC 5.4.2.3
   N-acetyl-D-glucosamine 6-phosphate(2-) ⇌ N-Acetyl-D-glucosamine 1-phosphate  (cytosol)
   Genes: SA66_RS16625 or WP_000816454.1

5. UDP-N-Acetylglucosamine Diphosphorylase (UAGDP), EC 2.7.7.23
   N-Acetyl-D-glucosamine 1-phosphate + H+ + UTP → Diphosphate + UDP-N-acetyl-alpha-D-glucosamine(2-)  (cytosol)
   Genes: 1265634.3.3572_5_4.peg

6. UDP-N-acetylglucosamine 2-epimerase (UAG2E), EC 5.1.3.14
   UDP-N-acetyl-alpha-D-glucosamine(2-) ⇌ UDP-N-acetyl-D-mannosamine  (cytosol)
   Genes: SA66_RS22355

7. UDP-N-acetyl-D-mannosamine oxidoreductase (UACMAMO), EC 1.1.1.336
   H2O + 2 NAD+ + UDP-N-acetyl-D-mannosamine → 3 H+ + 2 NADH + UDP-N-acetyl-D-mannosaminouronate  (cytosol)
   Genes: WP_000011233.1 or SA66_RS22350

8. UDP-N-acetyl-D-glucosamine 2-epimerase (Hydrolysis) (UAG2EMA), EC 3.2.1.183, 5.1.3.14, 5.1.3.7
   H2O + UDP-N-acetyl-alpha-D-glucosamine(2-) ⇌ N-acetyl-D-mannosamine + H+ + UDP  (cytosol)
   Genes: SA66_RS22355

9. N-Acetyl-D-mannosamine 6-phosphate hydrolase (AMAPH)
   N-acetyl-D-mannosamine + phosphate ⇌ N-acetyl-D-mannosamine 6-phosphate(2-) + H2O  (cytosol)
   Genes: WP_000830109.1

10. UDP-N-Acetylglucosamine 4-Epimerase (UAG4E), EC 5.1.3.7
   UDP-N-acetyl-alpha-D-glucosamine(2-) ⇌ UDP-N-acetyl-D-galactosamine(2-)  (cytosol)
   Genes: SA66_RS19245 or (WP_001265467.1 or SA66_RS12905 or SA66_RS19245)

11. UDP-N-acetylglucosamine acyltransferase (UAGAAT), EC 2.3.1.129
   (R)-3-Hydroxytetradecanoyl-[acyl-carrier protein] + UDP-N-acetyl-alpha-D-glucosamine(2-) ⇌ acyl carrier protein + UDP-3-O-(3-hydroxytetradecanoyl)-N-acetylglucosamine  (cytosol)
   Genes: SA66_RS20330 or WP_000565950.1

12. UDP-N-acetylglucosamine 1-carboxyvinyltransferase (EC 2.5.1.7) (UAGCVT_r)
   Phosphoenolpyruvate + UDP-N-acetyl-alpha-D-glucosamine(2-) ⇌ phosphate + UDP-N-acetyl-3-O-(1-carboxyvinyl)-D-glucosamine  (cytosol)
   Genes: SA66_RS03670 or WP_000357288.1

13. N-Acetylglucosamine-6-Phosphate Deacetylase (AGDC), EC 3.5.1.25
   N-acetyl-D-glucosamine 6-phosphate(2-) + H2O → Acetate + D-Glucosamine 6-phosphate  (cytosol)
   Genes: WP_000271186.1 or SA66_RS22845

14. Glucosamine-6-Phosphate Deaminase (G6PDA), EC 3.5.99.6
   D-Glucosamine 6-phosphate + H2O → D-Fructose 6-phosphate + Ammonium  (cytosol)
   Genes: SA66_RS22840 or WP_001237059.1

15. Glutamine-Fructose-6-Phosphate Transaminase (GF6PTA), EC 2.6.1.16
   D-Fructose 6-phosphate + L-glutamine → D-Glucosamine 6-phosphate + L-glutamate  (cytosol)
   Genes: 1265634.3.3571.peg

16. Hexosaminidase (AHEXASE3), EC 3.2.1.52
   N,N-diacetylchitobiose + H2O ⇌ 2 N-acetyl-D-glucosamine  (cytosol)
   Genes: WP_000529340.1

17. N-Acetylglucosamine Kinase (ACGAMK), EC 2.7.1.59
   N-acetyl-D-glucosamine + ATP → N-acetyl-D-glucosamine 6-phosphate(2-) + ADP + H+  (cytosol)

18. CDPglucose 4,6-hydro-lyase (CDPGHL), EC 4.2.1.45
   CDPglucose → CDP-4-dehydro-6-deoxy-D-glucose + H2O  (cytosol)
   Genes: SA66_RS12915 or (WP_001115217.1 or SA66_RS19175)

19. UDPglucosamine 4-epimerase (G4E)
   UDP-glucosamine ⇌ UDP-galactosamine  (cytosol)
   Genes: WP_001265467.1 or SA66_RS12905 or SA66_RS19245

20. Hexokinase (D-Glucosamine:ATP) (HEX10), EC 2.7.1.1, 2.7.1.8
   ATP + D-Glucosamine → ADP + D-Glucosamine 6-phosphate + H+  (cytosol)

Genes: SA66_RS16625, WP_000816454.1, WP_001029668.1, SA66_RS03505, WP_000271186.1, SA66_RS22845, WP_000529340.1, WP_000054439.1, SA66_RS03515, SA66_RS03520, WP_000208983.1, WP_000830109.1, SA66_RS12915, WP_001115217.1, SA66_RS19175, WP_001265467.1, SA66_RS12905, SA66_RS19245, SA66_RS22840, WP_001237059.1, 1265634.3.3571.peg, WP_000011233.1, SA66_RS22350, SA66_RS22355, SA66_RS20330, WP_000565950.1, SA66_RS03670, WP_000357288.1, 1265634.3.3572_5_4.peg